Pathway: 2-Oxocarboxylic acid metabolism - Bizionia sp. M204
KEGG pathway bia01210
Organism: Bizionia sp. M204 (Prokaryotes > Bacteria > Bacteroidota > Bizionia)
The steps and any description are KEGG's general ones. This genome's genes are matched to them by orthology.
Class: Pathway map

[Valine/isoleucine biosynthesis, pyruvate => valine / 2-oxobutanoate => isoleucine (module M00019, complete in this genome)]
1. Pyruvate => (S)-2-Acetolactate. (S)-2-Acetolactate + CO2 <=> 2 Pyruvate (R00226, EC 2.2.1.6). Catalysed by acetolactate synthase I/II/III large subunit: ilvB (GMA17_10880); acetolactate synthase I/III small subunit: ilvN (GMA17_10885).
2. (S)-2-Acetolactate <=> 3-Hydroxy-3-methyl-2-oxobutanoic acid (R05071, EC 1.1.1.86). Catalysed by ketol-acid reductoisomerase: ilvC (GMA17_10890).
3. 3-Hydroxy-3-methyl-2-oxobutanoic acid => (R)-2,3-Dihydroxy-3-methylbutanoate. (R)-2,3-Dihydroxy-3-methylbutanoate + NADP+ <=> 3-Hydroxy-3-methyl-2-oxobutanoic acid + NADPH + H+ (R04440, EC 1.1.1.86). Catalysed by ketol-acid reductoisomerase: ilvC.
  Alternative to steps 2-3: (S)-2-Acetolactate => (R)-2,3-Dihydroxy-3-methylbutanoate. (R)-2,3-Dihydroxy-3-methylbutanoate + NADP+ <=> (S)-2-Acetolactate + NADPH + H+ (R04439, EC 1.1.1.86). Catalysed by ketol-acid reductoisomerase: ilvC.
4. (R)-2,3-Dihydroxy-3-methylbutanoate => 3-Methyl-2-oxobutanoic acid. (R)-2,3-Dihydroxy-3-methylbutanoate <=> 3-Methyl-2-oxobutanoic acid + H2O (R04441, EC 4.2.1.9). Catalysed by dihydroxy-acid dehydratase: ilvD (GMA17_10875).
5. 3-Methyl-2-oxobutanoic acid <=> L-Valine. L-Valine + 2-Oxoglutarate <=> 3-Methyl-2-oxobutanoic acid + L-Glutamate (R01214, EC 2.6.1.42). Catalysed by branched-chain amino acid aminotransferase: GMA17_01670, GMA17_06435, GMA17_10870.
6. New starting compound: 2-Oxobutanoate => (S)-2-Aceto-2-hydroxybutanoate. Pyruvate + 2-Oxobutanoate <=> (S)-2-Aceto-2-hydroxybutanoate + CO2 (R08648, EC 2.2.1.6). Catalysed by acetolactate synthase I/II/III large subunit: ilvB; acetolactate synthase I/III small subunit: ilvN.
7. (S)-2-Aceto-2-hydroxybutanoate <=> (R)-3-Hydroxy-3-methyl-2-oxopentanoate (R05069, EC 1.1.1.86). Catalysed by ketol-acid reductoisomerase: ilvC.
8. (R)-3-Hydroxy-3-methyl-2-oxopentanoate => (R)-2,3-Dihydroxy-3-methylpentanoate. (R)-2,3-Dihydroxy-3-methylpentanoate + NADP+ <=> (R)-3-Hydroxy-3-methyl-2-oxopentanoate + NADPH + H+ (R05068, EC 1.1.1.86). Catalysed by ketol-acid reductoisomerase: ilvC.
9. (R)-2,3-Dihydroxy-3-methylpentanoate => (S)-3-Methyl-2-oxopentanoic acid. (R)-2,3-Dihydroxy-3-methylpentanoate <=> (S)-3-Methyl-2-oxopentanoic acid + H2O (R05070, EC 4.2.1.9). Catalysed by dihydroxy-acid dehydratase: ilvD.
10. (S)-3-Methyl-2-oxopentanoic acid <=> L-Isoleucine. L-Isoleucine + 2-Oxoglutarate <=> (S)-3-Methyl-2-oxopentanoic acid + L-Glutamate (R02199, EC 2.6.1.42). Catalysed by branched-chain amino acid aminotransferase: GMA17_01670, GMA17_06435, GMA17_10870.

[Citrate cycle, first carbon oxidation, oxaloacetate => 2-oxoglutarate (module M00010, complete in this genome)]
1. Oxaloacetate + Acetyl-CoA => Citrate. Citrate + CoA <=> Acetyl-CoA + H2O + Oxaloacetate (R00351, EC 2.3.3.1). Catalysed by citrate synthase: GMA17_00860.
2. Citrate => Isocitrate. Citrate <=> cis-Aconitate + H2O (R01325, EC 4.2.1.3). Catalysed by aconitate hydratase A / 2-methylisocitrate dehydratase: GMA17_02060. Then: Isocitrate <=> cis-Aconitate + H2O (R01900, EC 4.2.1.3). Catalysed by aconitate hydratase A / 2-methylisocitrate dehydratase: GMA17_02060. Alternatively: Citrate <=> Isocitrate (R01324, EC 4.2.1.3). Catalysed by aconitate hydratase A / 2-methylisocitrate dehydratase: GMA17_02060.
3. Isocitrate => 2-Oxoglutarate. Isocitrate + NADP+ <=> Oxalosuccinate + NADPH + H+ (R01899, EC 1.1.1.42). Catalysed by isocitrate dehydrogenase: GMA17_02255. Then: Oxalosuccinate <=> 2-Oxoglutarate + CO2 (R00268, EC 1.1.1.42). Catalysed by isocitrate dehydrogenase: GMA17_02255. Alternatively: Isocitrate + NADP+ <=> 2-Oxoglutarate + CO2 + NADPH + H+ (R00267, EC 1.1.1.42). Catalysed by isocitrate dehydrogenase: GMA17_02255.

[Further reactions]
  N-Acetyl-L-glutamate 5-semialdehyde => N-Acetylornithine. N-Acetylornithine + 2-Oxoglutarate <=> N-Acetyl-L-glutamate 5-semialdehyde + L-Glutamate (R02283, EC 2.6.1.11). Catalysed by acetylornithine/N-succinyldiaminopimelate aminotransferase: GMA17_02010.
  L-Aspartate => 4-Phospho-L-aspartate. ATP + L-Aspartate <=> ADP + 4-Phospho-L-aspartate (R00480, EC 2.7.2.4). Catalysed by aspartate kinase: GMA17_14205.
  4-Phospho-L-aspartate => L-Aspartate 4-semialdehyde. L-Aspartate 4-semialdehyde + Orthophosphate + NADP+ <=> 4-Phospho-L-aspartate + NADPH + H+ (R02291, EC 1.2.1.11). Catalysed by aspartate-semialdehyde dehydrogenase: GMA17_13340.
  Links 2-Oxoglutarate + L-Phenylalanine and L-Glutamate + Phenylpyruvate. L-Phenylalanine + 2-Oxoglutarate <=> Phenylpyruvate + L-Glutamate (R00694, EC 2.6.1.1). Catalysed by aspartate aminotransferase: GMA17_00175, GMA17_09690, GMA17_09990.
  Links 2-Oxoglutarate + L-Tyrosine and L-Glutamate + 3-(4-Hydroxyphenyl)pyruvate. L-Tyrosine + 2-Oxoglutarate <=> 3-(4-Hydroxyphenyl)pyruvate + L-Glutamate (R00734, EC 2.6.1.1). Catalysed by aspartate aminotransferase: GMA17_00175, GMA17_09690, GMA17_09990.
  2-Oxoglutarate => Succinyl-CoA. 2-Oxoglutarate + CoA + NAD+ <=> Succinyl-CoA + CO2 + NADH + H+ (R08549, EC 1.2.1.105). Catalysed by 2-oxoglutarate dehydrogenase E1 component: GMA17_14610; dihydrolipoyl dehydrogenase: lpdA (GMA17_03425), lpdA (GMA17_05550); 2-oxoglutarate dehydrogenase E2 component (dihydrolipoamide succinyltransferase): GMA17_08430, GMA17_09375, odhB (GMA17_14615).
  2-Oxoadipate => Glutaryl-CoA. 2-Oxoadipate + CoA + NAD+ <=> Glutaryl-CoA + CO2 + NADH + H+ (R01933, EC 1.2.1.-). Catalysed by dihydrolipoyl dehydrogenase: lpdA; 2-oxoglutarate dehydrogenase E2 component (dihydrolipoamide succinyltransferase): GMA17_08430, GMA17_09375, odhB.
  Pyruvate => Acetyl-CoA. Pyruvate + CoA + NAD+ <=> Acetyl-CoA + CO2 + NADH + H+ (R00209, EC 1.2.1.104). Catalysed by pyruvate dehydrogenase E1 component subunit alpha: pdhA (GMA17_01120); pyruvate dehydrogenase E1 component subunit beta: GMA17_00085; dihydrolipoyl dehydrogenase: lpdA; pyruvate dehydrogenase E2 component (dihydrolipoyllysine-residue acetyltransferase): GMA17_01125.
  3-Methyl-2-oxobutanoic acid => 2-Methylpropanoyl-CoA. 3-Methyl-2-oxobutanoic acid + CoA + NAD+ <=> 2-Methylpropanoyl-CoA + CO2 + NADH + H+ (R01210, EC 1.2.1.25). Catalysed by dihydrolipoyl dehydrogenase: lpdA; 2-oxoisovalerate dehydrogenase E1 component: GMA17_04935, GMA17_09370.
  2-Oxobutanoate <=> (S)-2-Aminobutanoate. (S)-2-Aminobutanoate + 2-Oxoglutarate <=> 2-Oxobutanoate + L-Glutamate (R10991, EC 2.6.1.42). Catalysed by branched-chain amino acid aminotransferase: GMA17_01670, GMA17_06435, GMA17_10870.
  (S)-3-Methyl-2-oxopentanoic acid => (S)-2-Methylbutanoyl-CoA. (S)-3-Methyl-2-oxopentanoic acid + CoA + NAD+ <=> (S)-2-Methylbutanoyl-CoA + CO2 + NADH + H+ (R03171, EC 1.2.1.25). Catalysed by dihydrolipoyl dehydrogenase: lpdA; 2-oxoisovalerate dehydrogenase E1 component: GMA17_04935, GMA17_09370.
  Oxaloacetate <=> L-Aspartate. L-Aspartate + 2-Oxoglutarate <=> Oxaloacetate + L-Glutamate (R00355, EC 2.6.1.1). Catalysed by aspartate aminotransferase: GMA17_00175, GMA17_09690, GMA17_09990.
  4-Methyl-2-oxopentanoate <=> L-Leucine. L-Leucine + 2-Oxoglutarate <=> 4-Methyl-2-oxopentanoate + L-Glutamate (R01090, EC 2.6.1.42). Catalysed by branched-chain amino acid aminotransferase: GMA17_01670, GMA17_06435, GMA17_10870.
  4-Methyl-2-oxopentanoate => 3-Methylbutanoyl-CoA. 4-Methyl-2-oxopentanoate + CoA + NAD+ <=> 3-Methylbutanoyl-CoA + CO2 + NADH + H+ (R01651, EC 1.2.1.25). Catalysed by dihydrolipoyl dehydrogenase: lpdA; 2-oxoisovalerate dehydrogenase E1 component: GMA17_04935, GMA17_09370.
  Links 2-Oxo-5-methylthiopentanoic acid and Homomethionine. 2-Oxo-5-methylthiopentanoic acid + L-Amino acid <=> Homomethionine + 2-Oxo acid (R08622, EC 2.6.1.-). Catalysed by branched-chain amino acid aminotransferase: GMA17_01670, GMA17_06435, GMA17_10870.
  Links 2-Oxo-6-methylthiohexanoic acid and Dihomomethionine. 2-Oxo-6-methylthiohexanoic acid + L-Amino acid <=> Dihomomethionine + 2-Oxo acid (R08626, EC 2.6.1.-). Catalysed by branched-chain amino acid aminotransferase: GMA17_01670, GMA17_06435, GMA17_10870.

[Modules complete in this genome]
  Valine/isoleucine biosynthesis, pyruvate => valine / 2-oxobutanoate => isoleucine (M00019)
  Citrate cycle, first carbon oxidation, oxaloacetate => 2-oxoglutarate (M00010)
  Citrate cycle, second carbon oxidation, 2-oxoglutarate => oxaloacetate (M00011)
  Pyruvate oxidation, pyruvate => acetyl-CoA (M00307)
